One subsystem of eciML1515_PRESTO (HanhanXioyoge/ECOMAP), a genome-scale metabolic model of Escherichia coli str. K-12 substr. MG1655: 74 reactions and 59 genes.
The model file names no subsystems; reactions are grouped by the subsystem or pathway that their identifiers have in BiGG, VMH, KEGG or MetaCyc, so a group may be only a fragment of its pathway.

1. 3-hydroxybenzoyl-CoA thioesterase
   3-hydroxybenzoyl-CoA + H2O + 78.5057 prot_P0A8Y8 → 3-Hydroxybenzoate + CoA  (cytosol)
   Genes: entH

2. Enterobacterial common antigen transferase (flippase, cytoplasm to periplasm)
   Undecaprenyl-diphospho N-acetylglucosamine-N-acetylmannosaminuronate-N-acetamido-4,6-dideoxy-D-galactose [cytosol] + 0.480342 prot_P0AAA7 [cytosol] → Undecaprenyl-diphospho N-acetylglucosamine-N-acetylmannosaminuronate-N-acetamido-4,6-dideoxy-D-galactose [periplasm]
   Genes: wzxE

3. Enterobacterial common antigen polymerase (periplasm)
   2 Undecaprenyl-diphospho N-acetylglucosamine-N-acetylmannosaminuronate-N-acetamido-4,6-dideoxy-D-galactose [periplasm] + 0.421891 prot_P0AG00 [cytosol] + 0.550395 prot_P27835 [cytosol] → (enterobacterial common antigen)x2 undecaprenyl-diphosphate [periplasm] + H+ [periplasm] + Undecaprenyl diphosphate [periplasm]
   Genes: wzzE and wzyE

4. Enterobacterial common antigen polymerase (periplasm)
   (enterobacterial common antigen)x2 undecaprenyl-diphosphate [periplasm] + Undecaprenyl-diphospho N-acetylglucosamine-N-acetylmannosaminuronate-N-acetamido-4,6-dideoxy-D-galactose [periplasm] + 0.421891 prot_P0AG00 [cytosol] + 0.550395 prot_P27835 [cytosol] → (enterobacterial common antigen)x3 undecaprenyl-diphosphate [periplasm] + H+ [periplasm] + Undecaprenyl diphosphate [periplasm]
   Genes: wzzE and wzyE

5. Enterobacterial common antigen polymerase (periplasm)
   (enterobacterial common antigen)x3 undecaprenyl-diphosphate [periplasm] + Undecaprenyl-diphospho N-acetylglucosamine-N-acetylmannosaminuronate-N-acetamido-4,6-dideoxy-D-galactose [periplasm] + 0.421891 prot_P0AG00 [cytosol] + 0.550395 prot_P27835 [cytosol] → (enterobacterial common antigen)x4 undecaprenyl-diphosphate [periplasm] + H+ [periplasm] + Undecaprenyl diphosphate [periplasm]
   Genes: wzzE and wzyE

6. Enterobacterial common antigen (x4) O-antigen ligase (periplasm)
   Core oligosaccharide lipid A [periplasm] + (enterobacterial common antigen)x4 undecaprenyl-diphosphate [periplasm] + 0.768913 prot_P27243 [cytosol] → (enterobacterial common antigen)x4 core oligosaccharide lipid A [periplasm] + H+ [periplasm] + Undecaprenyl diphosphate [periplasm]
   Genes: waaL

7. Enterobacterial common antigen (x4) core oligosaccharide lipid A transport via ABC system (periplasm to extracellular)
   ATP [cytosol] + (enterobacterial common antigen)x4 core oligosaccharide lipid A [periplasm] + H2O [cytosol] + 0.207572 prot_P31554 [cytosol] + 0.0494375 prot_P0ADC1 [cytosol] + 0.0502384 prot_P0ADV9 [cytosol] + 0.0465903 prot_P0ADV1 [cytosol] + 0.0620394 prot_P0A9V1 [cytosol] + 0.0934213 prot_P0AF98 [cytosol] + 0.0917106 prot_P0ADC6 [cytosol] → ADP [cytosol] + (enterobacterial common antigen)x4 core oligosaccharide lipid A [extracellular space] + H+ [cytosol] + Phosphate [cytosol]
   Genes: lptG and lptF and lptC and lptB and lptA and lptD and lptE

8. Lipid A core kinase (periplasm)
   Core oligosaccharide lipid A [periplasm] + Undecaprenyl diphosphate [periplasm] + 1.26657 prot_P76445 [cytosol] → Core oligosaccharide lipid A diphosphate [periplasm] + Undecaprenyl phosphate [periplasm]
   Genes: lpxT

9. Core oligosaccharide lipid A diphosphate transport via ABC system (periplasm to extracellular)
   ATP [cytosol] + Core oligosaccharide lipid A diphosphate [periplasm] + H2O [cytosol] + 0.207572 prot_P31554 [cytosol] + 0.0494375 prot_P0ADC1 [cytosol] + 0.0502384 prot_P0ADV9 [cytosol] + 0.0465903 prot_P0ADV1 [cytosol] + 0.0620394 prot_P0A9V1 [cytosol] + 0.0934213 prot_P0AF98 [cytosol] + 0.0917106 prot_P0ADC6 [cytosol] → ADP [cytosol] + Core oligosaccharide lipid A diphosphate [extracellular space] + H+ [cytosol] + Phosphate [cytosol]
   Genes: lptG and lptF and lptC and lptB and lptA and lptD and lptE

10. Undecaprenyl phosphate transport (cytoplasm to periplasm)
   Undecaprenyl phosphate [periplasm] → Undecaprenyl phosphate [cytosol]

11. Undecaprenyl phosphate-L-Ara4FN transferase
   Undecaprenyl phosphate + Uridine 5''-diphospho-{beta}-4-deoxy-4-formamido-L-arabinose + 8.85675 prot_P77757 → Undecaprenyl phosphate-4-amino-4-formyl-L-arabinose + UDP  (cytosol)
   Genes: arnC

12. Undecaprenyl phosphate-L-Ara4FN formylase
   H2O + Undecaprenyl phosphate-4-amino-4-formyl-L-arabinose + 0.353761 prot_P76472 → Formate + Undecaprenyl phosphate-4-amino-4-deoxy-L-arabinose  (cytosol)
   Genes: arnD

13. Transport (cytoplasm to periplasm)
   Undecaprenyl phosphate-4-amino-4-deoxy-L-arabinose [cytosol] + 0.150481 prot_P76474 [cytosol] + 0.130256 prot_Q47377 [cytosol] → Undecaprenyl phosphate-4-amino-4-deoxy-L-arabinose [periplasm]
   Genes: arnF and arnE

14. 4-amino-4-deoxy-L-arabinotransferase (LPS lipid A modification, periplasmic face of membrane))
   Core oligosaccharide lipid A [periplasm] + Undecaprenyl phosphate-4-amino-4-deoxy-L-arabinose [periplasm] + 3.63107 prot_P76473 [cytosol] → 4-Amino-4-deoxy-L-arabinose modified core oligosaccharide lipid A [periplasm] + Undecaprenyl phosphate [periplasm]
   Genes: arnT

15. Arabinose modified core oligosaccharide lipid A transport via ABC system (periplasm to extracellular)
   4-Amino-4-deoxy-L-arabinose modified core oligosaccharide lipid A [periplasm] + ATP [cytosol] + H2O [cytosol] + 0.207572 prot_P31554 [cytosol] + 0.0494375 prot_P0ADC1 [cytosol] + 0.0502384 prot_P0ADV9 [cytosol] + 0.0465903 prot_P0ADV1 [cytosol] + 0.0620394 prot_P0A9V1 [cytosol] + 0.0934213 prot_P0AF98 [cytosol] + 0.0917106 prot_P0ADC6 [cytosol] → 4-Amino-4-deoxy-L-arabinose modified core oligosaccharide lipid A [extracellular space] + ADP [cytosol] + H+ [cytosol] + Phosphate [cytosol]
   Genes: lptG and lptF and lptC and lptB and lptA and lptD and lptE

16. KDO(2)-lipid IV A transport via ABC system (periplasm to extracellular)
   ATP [cytosol] + H2O [cytosol] + KDO(2)-lipid [periplasm] + 1.51125 prot_P31554 [cytosol] + 0.359935 prot_P0ADC1 [cytosol] + 0.365767 prot_P0ADV9 [cytosol] + 0.339206 prot_P0ADV1 [cytosol] + 0.451685 prot_P0A9V1 [cytosol] + 0.680165 prot_P0AF98 [cytosol] + 0.66771 prot_P0ADC6 [cytosol] → ADP [cytosol] + H+ [cytosol] + KDO(2)-lipid [extracellular space] + Phosphate [cytosol]
   Genes: lptG and lptF and lptC and lptB and lptA and lptD and lptE

17. 3-deoxy -D-manno-octulosonic -acid 8-phosphate synthase, EC 2.5.1.55
   D-Arabinose 5-phosphate + H2O + Phosphoenolpyruvate + 0.0856472 prot_P0A715 → 3-Deoxy-D-manno-octulosonate 8-phosphate + Phosphate  (cytosol)
   Genes: kdsA

18. 3-deoxy-manno-octulosonate-8-phosphatase, EC 3.1.3.45
   H2O + 3-Deoxy-D-manno-octulosonate 8-phosphate + 0.250213 prot_P0ABZ4 → 3-Deoxy-D-manno-2-octulosonate + Phosphate  (cytosol)
   Genes: kdsC

19. 3-deoxy-manno-octulosonate cytidylyltransferase, EC 2.7.7.38
   CTP + 3-Deoxy-D-manno-2-octulosonate + 0.463607 prot_P04951 → CMP-3-deoxy-D-manno-octulosonate + Diphosphate  (cytosol)
   Genes: kdsB

20. 3-deoxy-D-manno-octulosonic acid transferase, EC 2.4.99.12
   CMP-3-deoxy-D-manno-octulosonate + 2,3,2'3'-Tetrakis(beta-hydroxymyristoyl)-D-glucosaminyl-1,6-beta-D-glucosamine 1,4'-bisphosphate + 0.898962 prot_P0AC75 → CMP + H+ + KDO-lipid  (cytosol)
   Genes: waaA

21. 3-deoxy-D-manno-octulosonic acid transferase, EC 2.4.99.13
   CMP-3-deoxy-D-manno-octulosonate + KDO-lipid + 0.898962 prot_P0AC75 → CMP + H+ + KDO(2)-lipid  (cytosol)
   Genes: waaA

22. Endotoxin Synthesis (lauroyl transferase), EC 2.3.1.241
   Dodecanoyl-ACP (n-C12:0ACP) + KDO(2)-lipid + 0.0750785 prot_P0ACV0 → Acyl carrier protein + KDO(2)-lipid IV(A) with laurate  (cytosol)
   Genes: lpxL

23. UDP-N-acetylglucosamine acyltransferase (reversible), EC 2.3.1.129
   Acyl carrier protein + UDP-3-O-(3-hydroxytetradecanoyl)-N-acetylglucosamine + 0.742857 prot_P0A722 + 0.228571 prot_P0A6A8 → (R)-3-Hydroxytetradecanoyl-[acyl-carrier protein] + UDP-N-acetyl-D-glucosamine  (cytosol)
   Genes: acpP and lpxA

24. UDP-3-O-(3-hydroxymyristoyl)glucosamine acyltransferase, EC 2.3.1.191
   (R)-3-Hydroxytetradecanoyl-[acyl-carrier protein] + UDP-3-O-(3-hydroxytetradecanoyl)-D-glucosamine + 0.140002 prot_P21645 → Acyl carrier protein + H+ + UDP-2,3-bis(3-hydroxytetradecanoyl)glucosamine  (cytosol)
   Genes: lpxD

25. Lipid A disaccaride synthase, EC 2.4.1.182
   2,3-Bis(3-hydroxytetradecanoyl)-beta-D-glucosaminyl 1-phosphate + UDP-2,3-bis(3-hydroxytetradecanoyl)glucosamine + 0.010722 prot_P10441 → H+ + Lipid A Disaccharide + UDP  (cytosol)
   Genes: lpxB

26. Tetraacyldisaccharide 4'kinase, EC 2.7.1.130
   ATP + Lipid A Disaccharide + 4.1191 prot_P27300 → ADP + H+ + 2,3,2'3'-Tetrakis(beta-hydroxymyristoyl)-D-glucosaminyl-1,6-beta-D-glucosamine 1,4'-bisphosphate  (cytosol)
   Genes: lpxK

27. UDP-sugar hydrolase, EC 3.6.1.54
   H2O + UDP-2,3-bis(3-hydroxytetradecanoyl)glucosamine + 0.263723 prot_P43341 → 2 H+ + 2,3-Bis(3-hydroxytetradecanoyl)-beta-D-glucosaminyl 1-phosphate + UMP  (cytosol)
   Genes: lpxH

28. UDP-N-acetylglucosamine acyltransferase, EC 2.3.1.129
   (R)-3-Hydroxytetradecanoyl-[acyl-carrier protein] + UDP-N-acetyl-D-glucosamine + 0.742857 prot_P0A722 + 0.228571 prot_P0A6A8 → Acyl carrier protein + UDP-3-O-(3-hydroxytetradecanoyl)-N-acetylglucosamine  (cytosol)
   Genes: acpP and lpxA

29. UDP-3-O-acetylglucosamine deacetylase, EC 3.5.1.108
   H2O + UDP-3-O-(3-hydroxytetradecanoyl)-N-acetylglucosamine + 17.3076 prot_P0A725 → Acetate + UDP-3-O-(3-hydroxytetradecanoyl)-D-glucosamine  (cytosol)
   Genes: lpxC

30. Endotoxin Synthesis (myristoyl transferase), EC 2.3.1.243
   KDO(2)-lipid IV(A) with laurate + Myristoyl-ACP (n-C14:0ACP) + 5.09203 prot_P24205 → Acyl carrier protein + KDO(2)-lipid (A)  (cytosol)
   Genes: lpxM

31. Heptosyltransferase I (LPS core synthesis), EC 2.4
   ADP-L-glycero-D-manno-heptose + KDO(2)-lipid (A) + 1.26311 prot_P24173 → ADP + H+ + Heptosyl-kdo2-lipidA  (cytosol)
   Genes: waaC

32. Heptosyltransferase II (LPS core synthesis), EC 2
   ADP-L-glycero-D-manno-heptose + Heptosyl-kdo2-lipidA + 1.01856 prot_P37692 → ADP + H+ + Heptosyl-heptosyl-kdo2-lipidA  (cytosol)
   Genes: waaF

33. LPS heptose kinase I (LPS core synthesis)
   ATP + Heptosyl-heptosyl-kdo2-lipidA + 35.9201 prot_P25741 → ADP + H+ + Phospho-heptosyl-heptosyl-kdo2-lipidA  (cytosol)
   Genes: waaP

34. Heptosyltransferase III (LPS core synthesis)
   ADP-L-glycero-D-manno-heptose + Phospho-heptosyl-heptosyl-kdo2-lipidA + 3.81561 prot_P25742 → ADP + H+ + Heptosyl-phospho-heptosyl-heptosyl-kdo2-lipidA  (cytosol)
   Genes: waaQ

35. LPS heptose kinase II (LPS core synthesis)
   ATP + Heptosyl-phospho-heptosyl-heptosyl-kdo2-lipidA + 12.2911 prot_P27240 → ADP + H+ + Phospho-heptosyl-phospho-heptosyl-heptosyl-kdo2-lipidA  (cytosol)
   Genes: waaY

36. 3-deoxy-D-manno-octulosonic acid transferase III (LPS core biosynthesis)
   CMP-3-deoxy-D-manno-octulosonate + Phospho-heptosyl-phospho-heptosyl-heptosyl-kdo2-lipidA + 9.76579 prot_P27241 → CMP + H+ + Kdo-phospho-heptosyl-phospho-heptosyl-heptosyl-kdo2-lipidA  (cytosol)
   Genes: waaZ

37. Rhamnosyltransferase I (LPS core biosynthesis)
   DTDP-L-rhamnose + Kdo-phospho-heptosyl-phospho-heptosyl-heptosyl-kdo2-lipidA + 4.53338 prot_P27126 → DTDP + H+ + Inner core oligosaccharide lipid A (E coli)  (cytosol)
   Genes: waaS

38. Glucosyltransferase I (LPS core synthesis)
   Inner core oligosaccharide lipid A (E coli) + UDPglucose + 3.15631 prot_P25740 → Glucosyl-inner core oligosaccharide lipid A + H+ + UDP  (cytosol)
   Genes: waaG

39. Galactosyltransferase I (LPS core synthesis)
   Glucosyl-inner core oligosaccharide lipid A + UDPglucose + 3.19546 prot_P27127 → Galactosyl-glucosyl-inner core oligosaccharide lipid A + H+ + UDP  (cytosol)
   Genes: waaB

40. Glucosyltransferase II (LPS core synthesis)
   Galactosyl-glucosyl-inner core oligosaccharide lipid A + UDPglucose + 0.23552 prot_P27128 → Glucosyl-galactosyl-glucosyl-inner core oligosaccharide lipid A + H+ + UDP  (cytosol)
   Genes: waaO

41. Glucosyltransferase III (LPS core synthesis)
   Glucosyl-galactosyl-glucosyl-inner core oligosaccharide lipid A + UDPglucose + 2.29549 prot_P27129 → Glucosyl-glucosyl-galactosyl-glucosyl-inner core oligosaccharide lipid A + H+ + UDP  (cytosol)
   Genes: waaJ

42. Heptosyltransferase IV (LPS core synthesis), EC 2.4.1.56
   ADP-L-glycero-D-manno-heptose + Glucosyl-glucosyl-galactosyl-glucosyl-inner core oligosaccharide lipid A + 1.87121 prot_P27242 → ADP + Core oligosaccharide lipid A + H+  (cytosol)
   Genes: waaU

43. Core oligosaccharide lipid A transport via ABC system (periplasm)
   ATP [cytosol] + Core oligosaccharide lipid A [cytosol] + H2O [cytosol] + 3.65216 prot_P60752 [cytosol] → ADP [cytosol] + Core oligosaccharide lipid A [periplasm] + H+ [cytosol] + Phosphate [cytosol]
   Genes: msbA

44. Core oligosaccharide lipid A transport via ABC system (periplasm to extracellular)
   ATP [cytosol] + Core oligosaccharide lipid A [periplasm] + H2O [cytosol] + 0.477637 prot_P31554 [cytosol] + 0.113759 prot_P0ADC1 [cytosol] + 0.115602 prot_P0ADV9 [cytosol] + 0.107207 prot_P0ADV1 [cytosol] + 0.142757 prot_P0A9V1 [cytosol] + 0.214969 prot_P0AF98 [cytosol] + 0.211033 prot_P0ADC6 [cytosol] → ADP [cytosol] + Core oligosaccharide lipid A [extracellular space] + H+ [cytosol] + Phosphate [cytosol]
   Genes: lptE and lptA and lptG and lptB and lptC and lptD and lptF

45. Core oligosaccharide lipid A:hexadecanoate transferase (n-C16:0) (extracellular membrane)
   Core oligosaccharide lipid A [extracellular space] + H+ [extracellular space] + Hexadecanoate (n-C16:0) [extracellular space] + 0.306447 prot_P37001 [cytosol] → H2O [extracellular space] + Hepta-acylated core oligosaccharide lipid A (E. coli) [extracellular space]
   Genes: pagP

46. O16 anitgen (x4) ligase (periplasm)
   Core oligosaccharide lipid A [periplasm] + (O16 antigen)x4 undecaprenyl diphosphate [periplasm] + 0.769359 prot_P27243 [cytosol] → H+ [periplasm] + (O16 antigen)x4 core oligosaccharide lipid A [periplasm] + Undecaprenyl diphosphate [periplasm]
   Genes: waaL

47. O16 antigen (x4) core oligosaccharide lipid A transport via ABC system (periplasm to extracellular)
   ATP [cytosol] + H2O [cytosol] + (O16 antigen)x4 core oligosaccharide lipid A [periplasm] + 2.00465 prot_P31554 [cytosol] + 0.477448 prot_P0ADC1 [cytosol] + 0.485183 prot_P0ADV9 [cytosol] + 0.449951 prot_P0ADV1 [cytosol] + 0.599152 prot_P0A9V1 [cytosol] + 0.902227 prot_P0AF98 [cytosol] + 0.885706 prot_P0ADC6 [cytosol] → ADP [cytosol] + H+ [cytosol] + (O16 antigen)x4 core oligosaccharide lipid A [extracellular space] + Phosphate [cytosol]
   Genes: lptG and lptF and lptC and lptB and lptA and lptD and lptE

48. Lipid A transport via ABC system (periplasm)
   ATP [cytosol] + H2O [cytosol] + KDO(2)-lipid (A) [cytosol] + 18.9522 prot_P60752 [cytosol] → ADP [cytosol] + H+ [cytosol] + KDO(2)-lipid (A) [periplasm] + Phosphate [cytosol]
   Genes: msbA

49. Lipid A transport via ABC system (periplasm to extracellular)
   ATP [cytosol] + H2O [cytosol] + KDO(2)-lipid (A) [periplasm] + 1.9793 prot_P31554 [cytosol] + 0.471412 prot_P0ADC1 [cytosol] + 0.479049 prot_P0ADV9 [cytosol] + 0.444262 prot_P0ADV1 [cytosol] + 0.591577 prot_P0A9V1 [cytosol] + 0.89082 prot_P0AF98 [cytosol] + 0.874508 prot_P0ADC6 [cytosol] → ADP [cytosol] + H+ [cytosol] + KDO(2)-lipid (A) [extracellular space] + Phosphate [cytosol]
   Genes: lptG and lptF and lptC and lptB and lptA and lptD and lptE

50. Lipid A:hexadecanoate transferase (n-C16:0) (extracellular membrane)
   H+ [extracellular space] + Hexadecanoate (n-C16:0) [extracellular space] + KDO(2)-lipid (A) [extracellular space] + 0.306447 prot_P37001 [cytosol] → H2O [extracellular space] + Hepta-acylated KDO(2)-lipid (A) [extracellular space]
   Genes: pagP

51. Phosphoethanolamine transferase (c-C16:1)
   KDO(2)-lipid (A) [periplasm] + Phosphatidylethanolamine (dihexadec-9enoyl, n-C16:1) [periplasm] + 2.84804 prot_P37661 [cytosol] → 1,2-Diacyl-sn-glycerol (dihexadec-9-enoyl, n-C16:1) [periplasm] + Phosphoethanolamine KDO(2)-lipid (A) [periplasm]
   Genes: eptB

52. Phosphoethanolamine lipid A transport via ABC system (periplasm to extracellular)
   ATP [cytosol] + Phosphoethanolamine KDO(2)-lipid (A) [periplasm] + H2O [cytosol] + 2.03464 prot_P31554 [cytosol] + 0.484592 prot_P0ADC1 [cytosol] + 0.492443 prot_P0ADV9 [cytosol] + 0.456683 prot_P0ADV1 [cytosol] + 0.608117 prot_P0A9V1 [cytosol] + 0.915727 prot_P0AF98 [cytosol] + 0.898959 prot_P0ADC6 [cytosol] → ADP [cytosol] + Phosphoethanolamine KDO(2)-lipid (A) [extracellular space] + H+ [cytosol] + Phosphate [cytosol]
   Genes: lptG and lptF and lptC and lptB and lptA and lptD and lptE

53. Phosphoethanolamine transferase (c-C16:1)
   KDO(2)-lipid (A) [periplasm] + Phosphatidylethanolamine (dioctadec-11-enoyl, n-C18:1) [periplasm] + 2.01227 prot_P37661 [cytosol] → 1,2-Diacyl-sn-glycerol (dioctadec-11-enoyl, n-C18:1) [periplasm] + Phosphoethanolamine KDO(2)-lipid (A) [periplasm]
   Genes: eptB

54. Endotoxin Synthesis (palmitoleoyl ACP)
   Cis-hexadec-9-enoyl-[acyl-carrier protein] (n-C16:1) + KDO(2)-lipid + 1.49089 prot_P0ACV2 → Acyl carrier protein + KDO(2)-lipid IV(A) with palmitoleoyl  (cytosol)
   Genes: lpxP

55. Endotoxin Synthesis (myristoyl transferase)
   KDO(2)-lipid IV(A) with palmitoleoyl + Myristoyl-ACP (n-C14:0ACP) + 0.006577 prot_P24205 → Acyl carrier protein + Cold adapted KDO(2)-lipid (A)  (cytosol)
   Genes: lpxM

56. Lipid (cold) A transport via ABC system (periplasm)
   ATP [cytosol] + H2O [cytosol] + Cold adapted KDO(2)-lipid (A) [cytosol] + 17.7279 prot_P60752 [cytosol] → ADP [cytosol] + H+ [cytosol] + Cold adapted KDO(2)-lipid (A) [periplasm] + Phosphate [cytosol]
   Genes: msbA

57. Cold lipid A transport via ABC system (periplasm to extracellular)
   ATP [cytosol] + H2O [cytosol] + Cold adapted KDO(2)-lipid (A) [periplasm] + 1.85832 prot_P31554 [cytosol] + 0.442598 prot_P0ADC1 [cytosol] + 0.449768 prot_P0ADV9 [cytosol] + 0.417107 prot_P0ADV1 [cytosol] + 0.555418 prot_P0A9V1 [cytosol] + 0.83637 prot_P0AF98 [cytosol] + 0.821055 prot_P0ADC6 [cytosol] → ADP [cytosol] + H+ [cytosol] + Cold adapted KDO(2)-lipid (A) [extracellular space] + Phosphate [cytosol]
   Genes: lptG and lptF and lptC and lptB and lptA and lptD and lptE

58. Rhamanosyl-N-acetylglucosamyl-undecaprenyl diphosphate O-acetyltransferase (LPS O16 antigen biosynthesis)
   Acetyl-CoA + Rhamanosyl-N-acetylglucosamyl-undecaprenyl diphosphate + 0.657131 prot_P37750 → O-acetyl-rhamanosyl-N-acetylglucosamyl-undecaprenyl diphosphate + CoA  (cytosol)
   Genes: wbbJ

59. Glucosyltransferase I (LPS O16 antigen biosynthesis)
   O-acetyl-rhamanosyl-N-acetylglucosamyl-undecaprenyl diphosphate + UDPglucose + 1.32658 prot_P37751 → Glucosyl-O-acetyl-rhamanosyl-N-acetylglucosamyl-undecaprenyl diphosphate + H+ + UDP  (cytosol)
   Genes: wbbK

60. Galactofuranosyltransferase (LPS O16 antigen biosynthesis)
   Glucosyl-O-acetyl-rhamanosyl-N-acetylglucosamyl-undecaprenyl diphosphate + UDP-D-galacto-1,4-furanose + 1.19681 prot_P37749 → Galactofuranosyl-glucosyl-O-acetyl-rhamanosyl-N-acetylglucosamyl-undecaprenyl diphosphate + H+ + UDP  (cytosol)
   Genes: wbbI

61. Glucosyltransferase II (LPS O16 antigen biosynthesis)
   Galactofuranosyl-glucosyl-O-acetyl-rhamanosyl-N-acetylglucosamyl-undecaprenyl diphosphate + UDPglucose → H+ + O16 antigen undecaprenyl diphosphate + UDP  (cytosol)

62. O16 antigen (flippase, cytoplasm to periplasm)
   O16 antigen undecaprenyl diphosphate [cytosol] + 0.484861 prot_P37746 [cytosol] → O16 antigen undecaprenyl diphosphate [periplasm]
   Genes: rfbX

63. O16 antigen polymerase (periplasm)
   2 O16 antigen undecaprenyl diphosphate [periplasm] + 0.389476 prot_P76372 [cytosol] + 0.478034 prot_P37748 [cytosol] → H+ [periplasm] + (O16 antigen)x2 undecaprenyl diphosphate [periplasm] + Undecaprenyl diphosphate [periplasm]
   Genes: wzzB and wbbH

64. O16 antigen polymerase (periplasm)
   (O16 antigen)x2 undecaprenyl diphosphate [periplasm] + O16 antigen undecaprenyl diphosphate [periplasm] + 0.389476 prot_P76372 [cytosol] + 0.478034 prot_P37748 [cytosol] → H+ [periplasm] + (O16 antigen)x3 undecaprenyl diphosphate [periplasm] + Undecaprenyl diphosphate [periplasm]
   Genes: wzzB and wbbH

65. O16 antigen polymerase (periplasm)
   (O16 antigen)x3 undecaprenyl diphosphate [periplasm] + O16 antigen undecaprenyl diphosphate [periplasm] + 0.389476 prot_P76372 [cytosol] + 0.478034 prot_P37748 [cytosol] → H+ [periplasm] + (O16 antigen)x4 undecaprenyl diphosphate [periplasm] + Undecaprenyl diphosphate [periplasm]
   Genes: wzzB and wbbH

66. Sedoheptulose 7-phosphate isomerase, EC 5.3.1.28
   Sedoheptulose 7-phosphate + 13.1408 prot_P63224 → D-Glycero-D-manno-heptose 7-phosphate  (cytosol)
   Genes: gmhA

67. D-glycero-D-manno-heptose 7-phosphate kinase
   ATP + D-Glycero-D-manno-heptose 7-phosphate + 4.9976 prot_P76658 → ADP + D-Glycero-D-manno-heptose 1,7-bisphosphate + H+  (cytosol)
   Genes: hldE

68. D-glycero-D-manno-heptose 1,7-bisphosphate phosphatase
   D-Glycero-D-manno-heptose 1,7-bisphosphate + H2O + 0.165686 prot_P63228 → D-Glycero-D-manno-heptose 1-phosphate + Phosphate  (cytosol)
   Genes: gmhB

69. D-glycero-D-manno-hepose 1-phosphate adenyltransferase, EC 2.7.7.70
   ATP + D-Glycero-D-manno-heptose 1-phosphate + H+ + 4.29254 prot_P76658 → ADP-D-glycero-D-manno-heptose + Diphosphate  (cytosol)
   Genes: hldE

70. ADP-D-glycero-D-manno-heptose epimerase, EC 5.1.3.20
   ADP-D-glycero-D-manno-heptose + 0.936473 prot_P67910 → ADP-L-glycero-D-manno-heptose  (cytosol)
   Genes: rfaD

71. UDP-glucuronate C-4'' decarboxylase, EC 1.1.1.305
   NAD+ + UDP-D-glucuronate + 64.487 prot_P77398 → CO2 + NADH + UDP-4-keto-pyranose  (cytosol)
   Genes: arnA

72. UDP-4''-ketopentose:UDP-4-amino-4-deoxy-L-arabinose aminotransferase, EC 2.6.1.87
   L-Glutamate + UDP-4-keto-pyranose + 3.51123 prot_P77690 → 2-Oxoglutarate + Uridine 5''-diphospho-{beta}-4-deoxy-4-amino-L-arabinose  (cytosol)
   Genes: arnB

73. UDP-4''-ketopentose:UDP-4-amino-4-deoxy-L-arabinose aminotransferase (reversible), EC 2.6.1.87
   2-Oxoglutarate + Uridine 5''-diphospho-{beta}-4-deoxy-4-amino-L-arabinose + 1.7832 prot_P77690 → L-Glutamate + UDP-4-keto-pyranose  (cytosol)
   Genes: arnB

74. UDP-L-Ara4N formyltransferase, EC 2.1.2.13
   10-Formyltetrahydrofolate + Uridine 5''-diphospho-{beta}-4-deoxy-4-amino-L-arabinose + 8.72351 prot_P77398 → H+ + 5,6,7,8-Tetrahydrofolate + Uridine 5''-diphospho-{beta}-4-deoxy-4-formamido-L-arabinose  (cytosol)
   Genes: arnA

Subsystem: Lipopolysaccharide Biosynthesis / Recycling